Path2Models BMID000000140580: Methane metabolism
Organism: Bacillus cereus (strain G9842)
29 reactions and 75 genes.
The model assigns no subsystems; reactions are grouped by the KEGG pathway of their KEGG reaction, so a group may be only a fragment of its pathway. Arrows are two-way because the pipeline did not curate directions.

- D-fructofuranose 1,6-bisphosphate(4-) <=> D-glyceraldehyde 3-phosphate + glycerone phosphate in the intracellular. D-fructose-1,6-bisphosphate D-glyceraldehyde-3-phosphate-lyase (glycerone-phosphate-forming) (EC 4.1.2.13), encoded by BCG9842_B5494 or MetaCyc_GI5L_3014_MONOMER or MetaCyc_GI5L_5459_MONOMER. KEGG R01068, R01070.
- H(+) + ADP + glycerone phosphate <=> ATP + glycerone in the intracellular. ATP:glycerone phosphotransferase (EC 2.7.1.29), encoded by BCG9842_B4294 or BCG9842_B4296 or MetaCyc_GI5L_993_MONOMER. KEGG R01011.
- H(+) + D-fructofuranose 1,6-bisphosphate(4-) + ADP <=> ATP + beta-D-fructofuranose 6-phosphate(2-) in the intracellular. ATP:D-fructose-6-phosphate 1-phosphotransferase (EC 2.7.1.11), encoded by BCG9842_B0528 or BCG9842_B0134 or BCG9842_B5496 or MetaCyc_GI5L_4723_MONOMER. KEGG R00756, R04779.
- H2O + D-fructofuranose 1,6-bisphosphate(4-) <=> beta-D-fructofuranose 6-phosphate(2-) + phosphate in the intracellular. D-Fructose-1,6-bisphosphate 1-phosphohydrolase (EC 3.1.3.11), encoded by BCG9842_B0134 or BCG9842_B5496 or BCG9842_B0528 or MetaCyc_GI5L_5114_MONOMER or MetaCyc_GI5L_5457_MONOMER. KEGG R00762, R04780.
- 2-oxoglutarate + O-phospho-L-serine <=> 3-phospho-hydroxypyruvate + L-glutamate in the intracellular. 3-Phosphoserine:2-oxoglutarate aminotransferase (EC 2.6.1.52), encoded by BCG9842_B1988 or MetaCyc_GI5L_3283_MONOMER. KEGG R04173.
- H(+) + NADH(2-) + 3-phospho-hydroxypyruvate <=> 3-phospho-D-glycerate + NAD(+) in the intracellular. 3-Phospho-D-glycerate:NAD+ 2-oxidoreductase (EC 1.1.1.95), encoded by BCG9842_B1989 or MetaCyc_GI5L_3282_MONOMER. KEGG R01513.
- 3-phospho-D-glycerate <=> 2-phospho-D-glycerate in the intracellular. 2-Phospho-D-glycerate 2,3-phosphomutase (EC 5.4.2.1, 5.4.2.4), encoded by BCG9842_B0126 or BCG9842_B1453 or BCG9842_B1765 or BCG9842_B2893 or BCG9842_B3241 or BCG9842_B3275 or BCG9842_B3581 or BCG9842_B5702 or MetaCyc_GI5L_1698_MONOMER or MetaCyc_GI5L_2036_MONOMER or MetaCyc_GI5L_3503_MONOMER or MetaCyc_GI5L_3814_MONOMER or MetaCyc_GI5L_4057_MONOMER or MetaCyc_GI5L_4488_MONOMER or MetaCyc_GI5L_5122_MONOMER or MetaCyc_GI5L_2383_MONOMER or MetaCyc_GI5L_5253_MONOMER. KEGG R01518.
- H2O + phosphoenolpyruvate <=> 2-phospho-D-glycerate in the intracellular. 2-phospho-D-glycerate hydro-lyase (phosphoenolpyruvate-forming) (EC 4.2.1.11), encoded by BCG9842_B5703 or MetaCyc_GI5L_5252_MONOMER. KEGG R00658.
- H(+) + 2-phospho-D-glycerate + ADP <=> D-glycerate + ATP in the intracellular. ATP:(R)-glycerate 2-phosphotransferase (EC 2.7.1.165, 2.7.1.31), encoded by MetaCyc_GI5L_175_MONOMER. KEGG R08572.
- H(+) + NADH(2-) + oxaloacetate <=> NAD(+) + (S)-malate in the intracellular. (S)-malate:NAD+ oxidoreductase (EC 1.1.1.299, 1.1.1.37, 1.1.1.38), encoded by BCG9842_B0536 or MetaCyc_GI5L_4715_MONOMER. KEGG R00342.
- CoA + ATP + (S)-malate <=> (S)-malyl-CoA + ADP + phosphate in the intracellular. (S)-Malate:CoA ligase (ADP-forming) (EC 6.2.1.9), encoded by MetaCyc_GI5L_3955_MONOMER. KEGG R01256.
- acetyl-CoA(4-) + glyoxylate <=> (S)-malyl-CoA in the intracellular. (3S)-3-carboxy-3-hydroxypropanoyl-CoA glyoxylate-lyase (acetyl-CoA-forming) (EC 4.1.3.24), no gene assigned. KEGG R00473.
- formate + NAD(+) <=> NADH(2-) + CO(2) in the intracellular. Formate:NAD+ oxidoreductase (EC 1.2.1.2), encoded by BCG9842_B1636 or BCG9842_B4710 or MetaCyc_GI5L_586_MONOMER. KEGG R00519.
- H(+) + CO(2) + reduced ferredoxin + acetyl-CoA(4-) <=> CoA + oxidized ferredoxin + pyruvate in the intracellular. pyruvate:ferredoxin 2-oxidoreductase (CoA-acetylating) (EC 1.2.7.-, 1.2.7.1), encoded by BCG9842_B0961 or BCG9842_B1165 or BCG9842_B1166 or BCG9842_B1167 or BCG9842_B1168 or BCG9842_B2508 or BCG9842_B2509 or BCG9842_B2510 or BCG9842_B2511 or BCG9842_B4811 or MetaCyc_GI5L_3841_MONOMER. KEGG R01196.
- H2O + pyruvate + ATP <=> 2 H(+) + AMP + phosphoenolpyruvate + phosphate in the intracellular. ATP:pyruvate,water phosphotransferase (EC 2.7.9.2), encoded by BCG9842_B2130 or BCG9842_B0529 or BCG9842_B1896 or MetaCyc_GI5L_3142_MONOMER. KEGG R00199.
- H(+) + oxaloacetate + phosphate <=> CO(2) + H2O + phosphoenolpyruvate in the intracellular. phosphate:oxaloacetate carboxy-lyase (adding phosphate;phosphoenolpyruvate-forming) (EC 4.1.1.31), encoded by BCG9842_B0361. KEGG R00345.
- formate + NADP(+) <=> CO(2) + NADPH in the intracellular. formate:NADP+ oxidoreductase (EC 1.2.1.2, 1.2.1.43), encoded by BCG9842_B1636 or BCG9842_B4710. KEGG R00134.
- H(+) + NADH(2-) + S-formylglutathionate(1-) <=> S-(hydroxymethyl)glutathione(1-) + NAD(+) in the intracellular. S-(hydroxymethyl)glutathione dehydrogenase (EC 1.-.-.-, 1.1.1.284), encoded by BCG9842_B2124. KEGG R06983.
- formaldehyde + glutathione <=> S-(hydroxymethyl)glutathione(1-) in the intracellular. S-(hydroxymethyl)glutathione synthase (EC 4.4.1.22), no gene assigned. KEGG R06982.
- H(+) + NADH(2-) + formaldehyde <=> methanol + NAD(+) in the intracellular. methanol:NAD+ oxidoreductase (EC 1.1.1.244), encoded by BCG9842_B0344 or BCG9842_B2220 or BCG9842_B4132 or BCG9842_B4438. KEGG R00605.
- hydrogen peroxide + formaldehyde <=> methanol + dioxygen in the intracellular. Methanol:oxygen oxidereductase (EC 1.1.3.13), encoded by BCG9842_B0344 or BCG9842_B2220 or BCG9842_B4132 or BCG9842_B4438. KEGG R00608.
- 2 H(+) + 2 ferrocytochrome c + formaldehyde <=> methanol + 2 ferricytochrome c in the intracellular. methanol:ferricytochrome-c oxidoreductase (EC 1.1.2.7), encoded by BCG9842_B0344 or BCG9842_B2220 or BCG9842_B4132 or BCG9842_B4438. KEGG R01146.
- CoA + acetyl phosphate(2-) <=> acetyl-CoA(4-) + phosphate in the intracellular. acetyl-CoA:phosphate acetyltransferase (EC 2.3.1.8), encoded by BCG9842_B5441 or MetaCyc_GI5L_5512_MONOMER. KEGG R00230.
- diphosphate(3-) + AMP + acetyl-CoA(4-) <=> CoA + acetate + ATP in the intracellular. Acetate:CoA ligase (AMP-forming) (EC 6.2.1.1), encoded by BCG9842_B0464 or BCG9842_B0481 or BCG9842_B2806 or MetaCyc_GI5L_4770_MONOMER or MetaCyc_GI5L_4787_MONOMER. KEGG R00235.
- acetyl phosphate(2-) + ADP <=> acetate + ATP in the intracellular. ATP:acetate phosphotransferase (EC 2.7.2.1, 2.7.2.15), encoded by BCG9842_B0489 or MetaCyc_GI5L_4762_MONOMER. KEGG R00315.
- H2O + O-phospho-L-serine <=> L-serine + phosphate in the intracellular. O-phospho-L-serine phosphohydrolase (EC 3.1.3.2, 3.1.3.26, 3.1.3.3, 3.1.3.8), no gene assigned. KEGG R00582.
- (6R)-5,10-methylenetetrahydrofolate + H2O + glycine <=> L-serine + (6S)-5,6,7,8-tetrahydrofolate in the intracellular. 5,10-Methylenetetrahydrofolate:glycine hydroxymethyltransferase (EC 2.1.2.1), encoded by BCG9842_B5513 or BCG9842_B0901 or MetaCyc_GI5L_5440_MONOMER. KEGG R00945.
- H2O + glycine + 5,10-methylenetetrahydromethanopterin(3-) <=> L-serine + 5,6,7,8-tetrahydromethanopterin(3-) in the intracellular. 5,10-methylenetetrahydromethanopterin:glycine hydroxymethyltransferase (EC 2.1.2.-, 2.1.2.1), encoded by BCG9842_B5513. KEGG R09099.
- L-serine + glyoxylate <=> glycine + 3-hydroxypyruvate in the intracellular. L-Serine:glyoxylate aminotransferase (EC 2.6.1.45), encoded by BCG9842_B5513. KEGG R00588.

Genes: BCG9842_B5494, MetaCyc_GI5L_3014_MONOMER, MetaCyc_GI5L_5459_MONOMER, BCG9842_B5703, MetaCyc_GI5L_5252_MONOMER, BCG9842_B0126, BCG9842_B1453, BCG9842_B1765, BCG9842_B2893, BCG9842_B3241, BCG9842_B3275, BCG9842_B3581, BCG9842_B5702, MetaCyc_GI5L_1698_MONOMER, MetaCyc_GI5L_2036_MONOMER, MetaCyc_GI5L_3503_MONOMER, MetaCyc_GI5L_3814_MONOMER, MetaCyc_GI5L_4057_MONOMER, MetaCyc_GI5L_4488_MONOMER, MetaCyc_GI5L_5122_MONOMER, MetaCyc_GI5L_2383_MONOMER, MetaCyc_GI5L_5253_MONOMER, BCG9842_B0528, BCG9842_B0134, BCG9842_B5496, MetaCyc_GI5L_4723_MONOMER, MetaCyc_GI5L_5114_MONOMER, MetaCyc_GI5L_5457_MONOMER, BCG9842_B0464, BCG9842_B0481, BCG9842_B2806, MetaCyc_GI5L_4770_MONOMER, MetaCyc_GI5L_4787_MONOMER, BCG9842_B0536, MetaCyc_GI5L_4715_MONOMER, BCG9842_B1989, MetaCyc_GI5L_3282_MONOMER, BCG9842_B1988, MetaCyc_GI5L_3283_MONOMER, BCG9842_B5513, BCG9842_B0901, MetaCyc_GI5L_5440_MONOMER, BCG9842_B5441, MetaCyc_GI5L_5512_MONOMER, BCG9842_B0489, MetaCyc_GI5L_4762_MONOMER, BCG9842_B4294, BCG9842_B4296, MetaCyc_GI5L_993_MONOMER, BCG9842_B2130, BCG9842_B0529, BCG9842_B1896, MetaCyc_GI5L_3142_MONOMER, BCG9842_B1636, BCG9842_B4710, MetaCyc_GI5L_586_MONOMER, BCG9842_B2124, BCG9842_B0344, BCG9842_B2220, BCG9842_B4132, BCG9842_B4438, BCG9842_B0961, BCG9842_B1165, BCG9842_B1166, BCG9842_B1167, BCG9842_B1168, BCG9842_B2508, BCG9842_B2509, BCG9842_B2510, BCG9842_B2511, BCG9842_B4811, MetaCyc_GI5L_3841_MONOMER, BCG9842_B0361, MetaCyc_GI5L_175_MONOMER, MetaCyc_GI5L_3955_MONOMER